One subsystem of Anaplasma marginale str. St. Maries (ModelSEED/ProjectNotebooks), a genome-scale metabolic model of Anaplasma marginale str. St. Maries: 9 reactions and 2 genes.
The model file names no subsystems; reactions are grouped by the subsystem or pathway that their identifiers have in BiGG, VMH, KEGG or MetaCyc, so a group may be only a fragment of its pathway.

- 2-Methylbutyryl-CoA + Dihydrolipoamide <-> S-(2-Methylbutanoyl)-dihydrolipoamide-E + CoA in the cytosol. (S)-2-methylbutanoyl-CoA:enzyme N6-(dihydrolipoyl)lysine (EC 2.3.1.168), encoded by GAP.
- Lipoamide + 2-Methyl-1-hydroxybutyl-TPP <-> S-(2-Methylbutanoyl)-dihydrolipoamide-E + TPP in the cytosol. rxn07435 (EC 1.2.4.4), encoded by GAP.
- 3MOP + H+ + TPP -> CO2 + 2-Methyl-1-hydroxybutyl-TPP in the cytosol. rxn07434 (EC 1.2.4.4), encoded by GAP.
- 2-Oxoglutarate + L-Valine <-> 3-Methyl-2-oxobutanoate + L-Glutamate in the cytosol. L-Valine:2-oxoglutarate aminotransferase (EC 2.6.1.42, 2.6.1.6), encoded by GAP.
- 2-Oxoglutarate + L-Leucine <-> 4MOP + L-Glutamate in the cytosol. L-Leucine:2-oxoglutarate aminotransferase (EC 2.6.1.42, 2.6.1.6, 2.6.1.67), encoded by GAP.
- 2-Oxoglutarate + L-Isoleucine <-> 3MOP + L-Glutamate in the cytosol. L-Isoleucine:2-oxoglutarate aminotransferase (EC 2.6.1.42), encoded by GAP.
- NAD + 2-methyl-3-hydroxy-butyryl-CoA <-> 2-Methylacetoacetyl-CoA + NADH + H+ in the cytosol. (2S,3S)-3-hydroxy-2-methylbutanoyl-CoA:NAD+ oxidoreductase (EC 1.1.1.178, 1.1.1.35), encoded by peg_31.
- 2-methyl-3-hydroxy-butyryl-CoA <-> Tiglyl-CoA + H2O in the cytosol. (2S,3S)-3-Hydroxy-2-methylbutanoyl-CoA hydro-liase (EC 4.2.1.17), encoded by peg_31.
- Methacrylyl-CoA + H2O <-> (S)-3-Hydroxyisobutyryl-CoA in the cytosol. (S)-3-Hydroxyisobutyryl-CoA hydro-lyase (EC 4.2.1.17), encoded by peg_31.

Subsystem: Valine, leucine and isoleucine degradation